Saccharomyces cerevisiae-O-971.67342882049 (SandraCastilloPriego/CarveFungi): Purine metabolism
Organism: Saccharomyces cerevisiae
57 reactions and 43 genes.
The model file names no subsystems; reactions are grouped by the subsystem or pathway that their identifiers have in BiGG, VMH, KEGG or MetaCyc, so a group may be only a fragment of its pathway.

1. Deoxyadenosine:orthophosphate ribosyltransferase (2.4.2.1)
   2'-deoxyadenosine + hydrogenphosphate => 2-deoxy-alpha-D-ribose 1-phosphate(2-) + adenine  (cytosol)
   Genes: NP_013310.1

2. AMP:diphosphate phospho-D-ribosyltransferase (2.4.2.7|2.4.2.8)
   adenine + 5-O-phosphonato-alpha-D-ribofuranosyl diphosphate(5-) => AMP(2-) + diphosphate(3-)  (cytosol)
   Genes: NP_010687.3 or NP_012667.1 or NP_013690.1 or NP_010729.3

3. ATP:adenosine 5'-phosphotransferase (2.7.1.20|2.7.1.74)
   adenosine + ATP(4-) <=> ADP(3-) + AMP(2-) + H+  (cytosol)
   Genes: NP_012639.1

4. 2'-Deoxyadenosine 5'-diphosphate:oxidized-thioredoxin 2'-oxidoreductase (1.17.4.1)
   ADP(3-) + 2 H+ + reduced thioredoxin => dADP(3-) + water + oxidized thioredoxin  (cytosol)
   Genes: NP_012198.3 or NP_010993.1

5. dATP:pyruvate 2-O-phosphotransferase (2.7.1.40)
   dADP(3-) + H+ + phosphonatoenolpyruvate => dATP(4-) + pyruvate  (cytosol)
   Genes: NP_014992.3 or NP_009362.1

6. ATP:dADP phosphotransferase (2.7.4.6)
   ATP(4-) + dADP(3-) => ADP(3-) + dATP(4-)  (cytosol)
   Genes: NP_012856.1

7. ATP:ADP phosphotransferase (2.7.4.6)
   ADP(3-) [cytosol] + ATP(4-) [mitochondrion] + H+ [mitochondrion] => ADP(3-) [mitochondrion] + ATP(4-) [cytosol] + H+ [mitochondrion]
   Genes: NP_012856.1

8. ATP:adenylylsulfate 3'-phosphotransferase (2.7.1.25)
   5'-adenylyl sulfate(2-) + ATP(4-) => ADP(3-) + H+ + 3'-phosphonato-5'-adenylyl sulfate(4-)  (cytosol)

9. ADP phosphohydrolase (3.6.1.5)
   ADP(3-) + water => AMP(2-) + H+ + hydrogenphosphate  (cytosol)

10. ATP:AMP phosphotransferase (2.7.4.3)
   AMP(2-) + ATP(4-) => 2 ADP(3-)  (cytosol)
   Genes: NP_011097.3 or NP_010115.1 or NP_012603.1 or NP_010512.1

11. AMP aminohydrolase (3.5.4.6|3.5.4.17)
   AMP(2-) + H+ + water => ammonium + IMP(2-)  (cytosol)
   Genes: NP_009843.3 or NP_013677.1

12. IMP:NAD+ oxidoreductase (1.1.1.205)
   water + IMP(2-) + NAD(1-) => H+ + NADH(2-) + 5'-xanthylate(2-)  (cytosol)
   Genes: NP_013656.1 or NP_013536.3 or NP_012088.3

13. Xanthosine-5'-phosphate:ammonia ligase (AMP-forming) (6.3.5.2)
   ATP(4-) + ammonium + 5'-xanthylate(2-) => AMP(2-) + GMP(2-) + 2 H+ + diphosphate(3-)  (cytosol)
   Genes: NP_013944.1

14. N6-(1.2-dicarboxyethyl)AMP AMP-lyase (fumarate-forming) (4.3.2.2)
   N(6)-(1,2-dicarboxylatoethyl)-AMP(4-) <=> AMP(2-) + fumarate(2-)  (cytosol)
   Genes: NP_013463.1

15. 1-(5'-Phosphoribosyl)-5-amino-4-(N-succinocarboxamide)-imidazole AMP-lyase (4.3.2.2)
   (S)-2-[5-Amino-1-(5-phospho-D-ribosyl)imidazole-4-carboxamido]succinate <=> 5-amino-1-(5-phospho-D-ribosyl)imidazole-4-carboxamide(2-) + fumarate(2-)  (cytosol)
   Genes: NP_013463.1

16. 10-Formyltetrahydrofolate:5'-phosphoribosyl-5-amino-4-imidazolecarboxamide formyltransferase (2.1.2.3)
   10-formyltetrahydrofolate(2-) + 5-amino-1-(5-phospho-D-ribosyl)imidazole-4-carboxamide(2-) <=> 5-formamido-1-(5-phospho-D-ribosyl)imidazole-4-carboxamide(2-) + (6S)-5,6,7,8-tetrahydrofolate  (cytosol)
   Genes: NP_013839.1 or NP_013128.1

17. IMP 1,2-hydrolase (decyclizing) (2.1.2.3|3.5.4.10)
   5-formamido-1-(5-phospho-D-ribosyl)imidazole-4-carboxamide(2-) <=> water + IMP(2-)  (cytosol)
   Genes: NP_013839.1 or NP_013128.1

18. inosine 5'-monophosphate phosphohydrolase (3.1.3.5), EC 3.1.3.99
   water + IMP(2-) => inosine + hydrogenphosphate  (cytosol)
   Genes: NP_013652.1

19. IMP:L-aspartate ligase (GDP-forming) (6.3.4.4)
   L-aspartate + GTP(4-) + IMP(2-) => N(6)-(1,2-dicarboxylatoethyl)-AMP(4-) + GDP(3-) + 2 H+ + hydrogenphosphate  (cytosol)
   Genes: NP_014179.1

20. 2'-Deoxyguanosine 5'-diphosphate:oxidized-thioredoxin 2'-oxidoreductase (1.17.4.1)
   GDP(3-) + 2 H+ + reduced thioredoxin => dGDP(3-) + water + oxidized thioredoxin  (cytosol)
   Genes: NP_012198.3 or NP_010993.1

21. dGTP:pyruvate 2-O-phosphotransferase (2.7.1.40)
   dGDP(3-) + H+ + phosphonatoenolpyruvate => dGTP(4-) + pyruvate  (cytosol)
   Genes: NP_014992.3 or NP_009362.1

22. ATP:dGDP phosphotransferase (2.7.4.6)
   ATP(4-) + dGDP(3-) => ADP(3-) + dGTP(4-)  (cytosol)
   Genes: NP_012856.1

23. GDP phosphohydrolase (3.6.1.5|3.6.1.6|3.6.1.42)
   dGDP(3-) + water => dGMP(2-) + H+ + hydrogenphosphate  (cytosol)
   Genes: NP_010872.1

24. ATP:dGMP phosphotransferase (2.7.4.8|2.7.4.12)
   ATP(4-) + dGMP(2-) => ADP(3-) + dGDP(3-)  (cytosol)
   Genes: NP_010742.1

25. GTP:pyruvate 2-O-phosphotransferase (2.7.1.40)
   GDP(3-) + H+ + phosphonatoenolpyruvate => GTP(4-) + pyruvate  (cytosol)
   Genes: NP_014992.3 or NP_009362.1

26. ATP:GDP phosphotransferase (2.7.4.6)
   ATP(4-) + GDP(3-) => ADP(3-) + GTP(4-)  (cytosol)
   Genes: NP_012856.1

27. ATP:GMP phosphotransferase (2.7.4.8)
   ATP(4-) + GMP(2-) => ADP(3-) + GDP(3-)  (cytosol)
   Genes: NP_010742.1

28. ATP:sulfate adenylyltransferase (2.7.7.4)
   ATP(4-) + H+ + sulfate <=> 5'-adenylyl sulfate(2-) + diphosphate(3-)  (cytosol)
   Genes: NP_012543.3

29. APS:ATP adenylyltransferase (2.7.7.53)
   5'-adenylyl sulfate(2-) + ATP(4-) => P(1),P(4)-bis(5'-adenosyl) tetraphosphate(4-) + sulfate  (cytosol)
   Genes: NP_011389.3 or NP_010819.1

30. ADP:ATP adenylyltransferase (2.7.7.53)
   P(1),P(4)-bis(5'-adenosyl) tetraphosphate(4-) + hydrogenphosphate => ADP(3-) + ATP(4-) + H+  (cytosol)
   Genes: NP_011389.3 or NP_010819.1

31. ATP:dAMP phosphotransferase (2.7.4.3|2.7.4.11)
   ATP(4-) + dAMP(2-) => ADP(3-) + dADP(3-)  (cytosol)
   Genes: NP_011097.3 or NP_010115.1 or NP_012603.1 or NP_010512.1

32. ATP:IDP phosphotransferase (2.7.4.6)
   ATP(4-) + IDP(3-) => ADP(3-) + ITP(4-)  (cytosol)
   Genes: NP_012856.1

33. ITP phosphohydrolase (3.6.1.5)
   water + ITP(4-) => H+ + IDP(3-) + hydrogenphosphate  (cytosol)

34. 1-(5-phospho-D-ribosyl)-5-amino-4-imidazolecarboxylate carboxy-lyase (4.1.1.21)
   5-amino-1-(5-phosphonato-D-ribosyl)imidazol-3-ium + ATP(4-) + carbon dioxide + water => 5-amino-1-(5-phosphonato-D-ribosyl)imidazolium-4-carboxylate(2-) + ADP(3-) + 2 H+ + hydrogenphosphate  (cytosol)
   Genes: NP_014771.3

35. phosphoribosylaminoimidazole carboxylase (4.1.1.21)
   5-amino-1-(5-phosphonato-D-ribosyl)imidazol-3-ium + carbon dioxide <=> 5-amino-1-(5-phosphonato-D-ribosyl)imidazolium-4-carboxylate(2-) + H+  (cytosol)
   Genes: NP_014771.3

36. 1-(5-Phosphoribosyl)-5-amino-4-carboxyimidazole:L-aspartate ligase (ADP-forming) (6.3.2.6)
   5-amino-1-(5-phosphonato-D-ribosyl)imidazolium-4-carboxylate(2-) + L-aspartate + ATP(4-) => (S)-2-[5-Amino-1-(5-phospho-D-ribosyl)imidazole-4-carboxamido]succinate + ADP(3-) + 2 H+ + hydrogenphosphate  (cytosol)
   Genes: NP_009409.1

37. ATP diphosphate-lyase (cyclizing; 3'.5'-cyclic-AMP-forming) (4.6.1.1)
   ATP(4-) => 3',5'-cyclic AMP(1-) + diphosphate(3-)  (cytosol)

38. adenosine 3'.5'-phosphate 5'-nucleotidohydrolase (3.1.4.17|3.1.4.53)
   3',5'-cyclic AMP(1-) + water => AMP(2-) + H+  (cytosol)
   Genes: NP_015005.1

39. phosphoribosylformylglycinamidine cyclo-ligase (6.3.3.1)
   ATP(4-) + 2-formamido-N(1)-(5-phospho-D-ribosyl)acetamidine => ADP(3-) + 5-amino-1-(5-phosphonato-D-ribosyl)imidazol-3-ium + 2 H+ + hydrogenphosphate  (cytosol)
   Genes: NP_011561.3

40. 5-Phospho-D-ribosylamine:glycine ligase (ADP-forming) (6.3.4.13)
   ATP(4-) + glycine zwitterion + 5-phospho-beta-D-ribosylaminium(1-) => ADP(3-) + N(1)-(5-phospho-D-ribosyl)glycinamide(1-) + H+ + hydrogenphosphate  (cytosol)
   Genes: NP_011561.3

41. 10-formyltetrahydrofolate:5'-phosphoribosylglycinamide formyltransferase (2.1.2.2)
   10-formyltetrahydrofolate(2-) + N(1)-(5-phospho-D-ribosyl)glycinamide(1-) => N(2)-formyl-N(1)-(5-phospho-D-ribosyl)glycinamide(2-) + H+ + (6S)-5,6,7,8-tetrahydrofolate  (cytosol)
   Genes: NP_010696.3

42. 5'-Phosphoribosylformylglycinamide:L-glutamine amido-ligase (ADP-forming) (6.3.5.3)
   ATP(4-) + N(2)-formyl-N(1)-(5-phospho-D-ribosyl)glycinamide(2-) + L-glutamine zwitterion + water => ADP(3-) + 2-formamido-N(1)-(5-phospho-D-ribosyl)acetamidine + L-glutamate + hydrogenphosphate  (cytosol)
   Genes: NP_011575.1

43. Xanthosine-5'-phosphate:L-glutamine amido-ligase (AMP-forming) (6.3.5.2)
   ATP(4-) + L-glutamine zwitterion + water + 5'-xanthylate(2-) => AMP(2-) + L-glutamate + GMP(2-) + 2 H+ + diphosphate(3-)  (cytosol)
   Genes: NP_013944.1

44. P1.P4-bis(5'-adenosyl)-tetraphosphate nucleotidebisphosphohydrolase (3.6.1.41), EC 3.6.1.29
   P(1),P(4)-bis(5'-adenosyl) tetraphosphate(4-) + water => 2 ADP(3-) + 2 H+  (cytosol)
   Genes: NP_014182.1

45. guanosine:phosphate D-ribosyltransferase (2.4.2.1|2.4.2.15)
   guanosine + hydrogenphosphate => guanine + alpha-D-ribose 1-phosphate(2-)  (cytosol)
   Genes: NP_013310.1

46. GMP:diphosphate 5-phospho-D-ribosyltransferase (2.4.2.7|2.4.2.8|2.4.2.22)
   guanine + 5-O-phosphonato-alpha-D-ribofuranosyl diphosphate(5-) => GMP(2-) + diphosphate(3-)  (cytosol)
   Genes: NP_010687.3 or NP_012667.1 or NP_013690.1 or NP_010729.3

47. Guanine aminohydrolase (3.5.4.3)
   guanine + water + H+ => ammonium + 9H-xanthine  (cytosol)
   Genes: NP_010043.1

48. Deoxyguanosine:orthophosphate ribosyltransferase (2.4.2.1|2.4.2.4)
   2'-deoxyguanosine + hydrogenphosphate => 2-deoxy-alpha-D-ribose 1-phosphate(2-) + guanine  (cytosol)
   Genes: NP_013310.1

49. 5-phosphoribosylamine:diphosphate phospho-D-ribosyltransferase (glutamate-amidating) (2.4.2.14)
   L-glutamine zwitterion + water + 5-O-phosphonato-alpha-D-ribofuranosyl diphosphate(5-) => L-glutamate + diphosphate(3-) + 5-phospho-beta-D-ribosylaminium(1-)  (cytosol)
   Genes: NP_014029.1

50. ATP:AMP phosphotransferase (2.7.4.3)
   AMP(2-) + ATP(4-) => 2 ADP(3-)  (mitochondrion)
   Genes: NP_011097.3

51. (S)-allantoin amidohydrolase (3.5.2.5)
   allantoin + water => allantoate + H+  (cytosol)
   Genes: NP_012293.3

52. Allantoate amidinohydrolase (3.5.3.4)
   allantoate + water => (-)-ureidoglycolate + Urea  (cytosol)
   Genes: NP_012295.1

53. (S)-ureidoglycolate urea-lyase (glyoxylate-forming) (4.3.2.3)
   (-)-ureidoglycolate => glyoxylate + Urea  (cytosol)
   Genes: NP_012295.1

54. Adenosine aminohydrolase (3.5.4.4)
   adenosine + water + H+ => inosine + ammonium  (cytosol)
   Genes: NP_014258.1

55. Deoxyadenosine aminohydrolase (3.5.4.4)
   2'-deoxyadenosine + water + H+ => 2'-deoxyinosine + ammonium  (cytosol)
   Genes: NP_014258.1

56. Deoxyinosine:orthophosphate ribosyltransferase (2.4.2.1|2.4.2.4)
   2'-deoxyinosine + hydrogenphosphate => 2-deoxy-alpha-D-ribose 1-phosphate(2-) + hypoxanthine  (cytosol)
   Genes: NP_013310.1

57. IMP:diphosphate phospho-D-ribosyltransferase (2.4.2.8)
   hypoxanthine + 5-O-phosphonato-alpha-D-ribofuranosyl diphosphate(5-) => IMP(2-) + diphosphate(3-)  (cytosol)
   Genes: NP_010687.3 or NP_012667.1

Genes: NP_013656.1, NP_013536.3, NP_012088.3, NP_012198.3, NP_010993.1, NP_010696.3, NP_013839.1, NP_013128.1, NP_013310.1, NP_014029.1, NP_010687.3, NP_012667.1, NP_013690.1, NP_010729.3, NP_012639.1, NP_014992.3, NP_009362.1, NP_011097.3, NP_010115.1, NP_012603.1, NP_010512.1, NP_012856.1, NP_010742.1, NP_012543.3, NP_011389.3, NP_010819.1, NP_013652.1, NP_015005.1, NP_012293.3, NP_012295.1, NP_010043.1, NP_014258.1, NP_009843.3, NP_013677.1, NP_014182.1, NP_010872.1, NP_014771.3, NP_013463.1, NP_009409.1, NP_011561.3, NP_014179.1, NP_013944.1, NP_011575.1